ethanol degradation IV in Limosilactobacillus reuteri
Subsystem of I49 (AGStecher/OMM12-Resource), a genome-scale metabolic model of Limosilactobacillus reuteri. It holds 27 reactions and 2 genes.

- H2O + NADP + 2,5-Dioxopentanoate <-> 2 H+ + 2-Oxoglutarate + NADPH in the cytosol. 2,5-dioxopentanoate:NADP+ 5-oxidoreductase (EC 1.2.1.26), encoded by QQR15551_1.
- H2O2 + Methanol -> 2 H2O + Formaldehyde in the cytosol. methanol:hydrogen-peroxide oxidoreductase (EC 1.11.1.7), encoded by QQR14190_1.
- H2O + NAD + Acetaldehyde -> 2 H+ + NADH + Acetate in the cytosol. Acetaldehyde:NAD+ oxidoreductase (EC 1.2.1.3, 1.1.1.70), encoded by QQR15551_1.
- ATP + CoA + Acetate -> PPi + H+ + AMP + Acetyl-CoA in the cytosol. Acetate:CoA ligase (AMP-forming) (EC 6.2.1.1), no gene assigned.
- ATP + Acetate -> PPi + Acetyl adenylate in the cytosol. ATP:acetate adenylyltransferase (EC 6.2.1.1), no gene assigned.
- CoA + Acetyl adenylate -> H+ + AMP + Acetyl-CoA in the cytosol. acetyl adenylate:CoA acetyltransferase (EC 6.2.1.1), no gene assigned.
- 2 H+ + NADH + beta-Alanine <-> H2O + NAD + 3-Aminopropanal in the cytosol. 3-aminopropanal:NAD+ oxidoreductase (EC 1.2.1.3, 1.1.1.70), encoded by QQR15551_1.
- H2O + NAD + D-Glyceraldehyde -> 2 H+ + NADH + Glycerate in the cytosol. D-Glyceraldehyde:NAD+ oxidoreductase (EC 1.2.1.3, 1.1.1.70), encoded by QQR15551_1.
- H2O + NADP + 4-Aminobutanal -> 2 H+ + NADPH + GABA in the cytosol. 4-Aminobutyraldehyde:NAD+ oxidoreductase (EC 1.2.1.3, 1.1.1.70), encoded by QQR15551_1.
- H2O + NAD + 4-Aminobutanal -> 2 H+ + NADH + GABA in the cytosol. 4-aminobutanal:NAD+ 1-oxidoreductase (EC 1.2.1.3, 1.1.1.70), encoded by QQR15551_1.
- H2O + NAD + Indoleacetaldehyde <-> 2 H+ + NADH + Indoleacetate in the cytosol. Indole-3-acetaldehyde:NAD+ oxidoreductase (EC 1.2.1.3, 1.1.1.70), encoded by QQR15551_1.
- H2O + NAD + 2-Propyn-1-al <-> 2 H+ + NADH + Propynoate in the cytosol. 2-Propyn-1-al:NAD+ oxidoreductase (EC 1.2.1.3, 1.1.1.70), encoded by QQR15551_1.
- 2 H2O + NAD + Glucurone -> 3 H+ + NADH + D-Glucarate in the cytosol. D-Glucuronolactone:NAD+ oxidoreductase (EC 1.2.1.3, 1.1.1.70), encoded by QQR15551_1.
- H2O + NAD + 4-Trimethylammoniobutanal <-> 2 H+ + NADH + gamma-butyrobetaine in the cytosol. 4-Trimethylammoniobutanal:NAD+ 1-oxidoreductase (EC 1.2.1.3, 1.1.1.70), encoded by QQR15551_1.
- H2O + NAD + Protocatechuatealdehyde <-> 2 H+ + NADH + Homoprotocatechuate in the cytosol. 3,4-Dihydroxyphenylacetaldehyde:NAD+ oxidoreductase (EC 1.2.1.3, 1.1.1.70), encoded by QQR15551_1.
- H2O + NAD + 3-Oxo-2-methylpropanoate <-> 2 H+ + NADH + Methylmalonate in the cytosol. (S)-Methylmalonate semialdehyde:NAD+ oxidoreductase (EC 1.2.1.3, 1.1.1.70), encoded by QQR15551_1.
- H2O + NAD + Imidazole acetaldehyde <-> 2 H+ + NADH + 4-Imidazoleacetate in the cytosol. Imidazole acetaldehyde:NAD+ oxidoreductase (EC 1.2.1.3, 1.1.1.70), encoded by QQR15551_1.
- H2O + NAD + 3alpha,7alpha-Dihydroxy-5beta-cholestan-26-al <-> 2 H+ + NADH + 3alpha,7alpha-Dihydroxy-5beta-cholestanate in the cytosol. 3alpha,7alpha-Dihydroxy-5beta-cholestan-26-al:NAD+ oxidoreductase (EC 1.2.1.3, 1.1.1.70), encoded by QQR15551_1.
- H2O + NAD + 3,4-Dihydroxymandelaldehyde <-> 2 H+ + NADH + Dihydroxymandelic acid in the cytosol. 3,4-Dihydroxymandelaldehyde:NAD+ oxidoreductase (EC 1.2.1.3, 1.1.1.70), encoded by QQR15551_1.
- H2O + NAD + 3-Methoxy-4-hydroxyphenylglycolaldehyde <-> 2 H+ + NADH + Vanillylmandelic acid in the cytosol. 3-Methoxy-4-hydroxyphenylglycolaldehyde:NAD+ oxidoreductase (EC 1.2.1.3, 1.1.1.70), encoded by QQR15551_1.
- H2O + NAD + 5-Hydroxyindoleacetaldehyde <-> 2 H+ + NADH + 5-Hydroxyindoleacetate in the cytosol. 5-Hydroxyindoleacetaldehyde:NAD+ oxidoreductase (EC 1.2.1.3, 1.1.1.70), encoded by QQR15551_1.
- H2O + NAD + N4-Acetylaminobutanal <-> 2 H+ + NADH + 4-Acetamidobutanoate in the cytosol. N4-Acetylaminobutanal:NAD+ oxidoreductase (EC 1.2.1.3, 1.1.1.70), encoded by QQR15551_1.
- H2O + NAD + 2-Chloroethanal <-> 2 H+ + NADH + Chloroacetic acid in the cytosol. Chloroacetaldehyde:NAD+ oxidoreductase (EC 1.2.1.3, 1.1.1.70), encoded by QQR15551_1.
- H2O + NAD + Perillaldehyde <-> 2 H+ + NADH + Perillic acid in the cytosol. Aldehyde:NAD+ oxidoreductase (EC 1.2.1.3, 1.1.1.70), encoded by QQR15551_1.
- H2O + NAD + octanal <-> 2 H+ + NADH + octanoate in the cytosol. 1-octanal dehydrogenase (NAD+) (EC 1.2.1.3, 1.1.1.70), encoded by QQR15551_1.
- H2O + NAD + 1-Octanal <-> 2 H+ + NADH + octanoate in the cytosol. fatty aldehyde dehydrogenase (EC 1.2.1.3, 1.1.1.70), encoded by QQR15551_1.
- H2O + NAD + 3-Butyn-1-al <-> 2 H+ + NADH + 3-Butynoate in the cytosol. 3-Butyn-1-al:NAD+ oxidoreductase (EC 1.2.1.3, 1.1.1.70), encoded by QQR15551_1.

Genes: QQR15551_1, QQR14190_1